A KEGG organism pathway
Organism: Dysgonomonas sp. HDW5A (Prokaryotes > Bacteria > Bacteroidota > Dysgonomonas) (part 2 of 2)
Derived from the reference map by orthology, which does not show that the pathway is active here.

[Further reactions]
  trans,trans-Farnesyl diphosphate <=> di-trans,poly-cis-Undecaprenyl diphosphate. trans,trans-Farnesyl diphosphate + 8 Isopentenyl diphosphate <=> di-trans,poly-cis-Undecaprenyl diphosphate + 8 Diphosphate (R06447, EC 2.5.1.31). Catalysed by undecaprenyl diphosphate synthase: G7050_06535.
  trans,trans-Farnesyl diphosphate <=> all-trans-Octaprenyl diphosphate. trans,trans-Farnesyl diphosphate + 5 Isopentenyl diphosphate <=> all-trans-Octaprenyl diphosphate + 5 Diphosphate (R09248, EC 2.5.1.90). Catalysed by octaprenyl-diphosphate synthase: G7050_06915.
  S-Farnesyl protein <=> Protein C-terminal S-farnesyl-L-cysteine. S-Farnesyl protein + H2O <=> Protein C-terminal S-farnesyl-L-cysteine + Peptide (R09845, EC 3.4.24.84). Catalysed by STE24 endopeptidase: G7050_15650.
  Acyl-carrier protein + Malonyl-CoA <=> Malonyl-[acyl-carrier protein]. Malonyl-CoA + Acyl-carrier protein <=> CoA + Malonyl-[acyl-carrier protein] (R01626, EC 2.3.1.39). Catalysed by [acyl-carrier-protein] S-malonyltransferase: fabD (G7050_11165).
  Acetate <=> Acetyl-CoA. ATP + Acetate + CoA <=> AMP + Diphosphate + Acetyl-CoA (R00235, EC 6.2.1.1). Catalysed by acetyl-CoA synthetase: G7050_16390.
  cis-beta-D-Glucosyl-2-hydroxycinnamate <=> cis-2-Hydroxycinnamate. cis-beta-D-Glucosyl-2-hydroxycinnamate + H2O <=> cis-2-Hydroxycinnamate + D-Glucose (R04998, EC 3.2.1.21). Catalysed by beta-glucosidase: G7050_01240, bglX (G7050_02095), G7050_02460, G7050_04120, G7050_05330, bglX (G7050_07395), G7050_11220, G7050_12140, G7050_13895, G7050_14995, G7050_15655.
  Malonyl-CoA <=> Dodecanoyl-[acyl-carrier protein]. Malonyl-CoA + Acetyl-CoA <=> Dodecanoyl-[acyl-carrier protein] (R11671). Catalysed by 3-oxoacyl-[acyl-carrier protein] reductase: fabG (G7050_16595); enoyl-[acyl-carrier protein] reductase I: G7050_04965; [acyl-carrier-protein] S-malonyltransferase: fabD.
  L-Aspartate <=> Oxaloacetate. L-Aspartate + 2-Oxoglutarate <=> Oxaloacetate + L-Glutamate (R00355, EC 2.6.1.1). Catalysed by aspartate aminotransferase: G7050_14645, G7050_16325.
  Pyruvate <=> Phosphoenolpyruvate. ATP + Pyruvate <=> ADP + Phosphoenolpyruvate (R00200, EC 2.7.1.40). Catalysed by pyruvate kinase: pyk (G7050_05745).
  Pyruvate <=> Acetyl-CoA. Pyruvate + CoA + NAD+ <=> Acetyl-CoA + CO2 + NADH + H+ (R00209, EC 1.2.1.104). Catalysed by dihydrolipoyl dehydrogenase: lpdA.
  Pyruvate <=> Acetyl-CoA. 2 Reduced ferredoxin + Acetyl-CoA + CO2 + 2 H+ <=> 2 Oxidized ferredoxin + Pyruvate + CoA (R01196, EC 1.2.7.1, 1.2.7.11). Catalysed by 2-oxoglutarate/2-oxoacid ferredoxin oxidoreductase subunit alpha: vorB (G7050_14605), G7050_15735; 2-oxoglutarate/2-oxoacid ferredoxin oxidoreductase subunit beta: G7050_14610, G7050_15730; pyruvate-ferredoxin/flavodoxin oxidoreductase: nifJ (G7050_10520).
  L-Tyrosine <=> 3-(4-Hydroxyphenyl)pyruvate. L-Tyrosine + 2-Oxoglutarate <=> 3-(4-Hydroxyphenyl)pyruvate + L-Glutamate (R00734, EC 2.6.1.1, 2.6.1.9). Catalysed by aspartate aminotransferase: G7050_14645, G7050_16325; histidinol-phosphate aminotransferase: hisC.
  Dimethylallyl diphosphate <=> tRNA containing 6-isopentenyladenosine. Dimethylallyl diphosphate + tRNA adenine <=> Diphosphate + tRNA containing 6-isopentenyladenosine (R01122, EC 2.5.1.75). Catalysed by tRNA dimethylallyltransferase: miaA (G7050_04380), miaA (G7050_16720).
  Dimethylallyl diphosphate <=> 1-Hydroxy-2-methyl-2-butenyl 4-diphosphate. Dimethylallyl diphosphate + 2 Oxidized ferredoxin + H2O <=> 1-Hydroxy-2-methyl-2-butenyl 4-diphosphate + 2 Reduced ferredoxin + 2 H+ (R08210, EC 1.17.7.4). Catalysed by 4-hydroxy-3-methylbut-2-en-1-yl diphosphate reductase: G7050_13055.
  Menaquinone <=> Menaquinol. Menaquinone + H+ + NADH <=> Menaquinol + NAD+ (R02964, EC 1.6.5.2). Catalysed by NAD(P)H dehydrogenase (quinone): G7050_06885, G7050_12340.
  Isochorismate <=> Salicylate. Isochorismate <=> Salicylate + Pyruvate (R06602, EC 4.2.99.21). Catalysed by isochorismate pyruvate lyase: G7050_15295.
  Phylloquinol <=> Phylloquinone. Phylloquinone + NADH + H+ <=> Phylloquinol + NAD+ (R03816, EC 1.6.5.2). Catalysed by NAD(P)H dehydrogenase (quinone): G7050_06885, G7050_12340.
  2-Oxoglutarate <=> Succinyl-CoA. 2 Reduced ferredoxin + Succinyl-CoA + CO2 + 2 H+ <=> 2 Oxidized ferredoxin + 2-Oxoglutarate + CoA (R01197, EC 1.2.7.11, 1.2.7.3). Catalysed by 2-oxoglutarate/2-oxoacid ferredoxin oxidoreductase subunit alpha: vorB, G7050_15735; 2-oxoglutarate/2-oxoacid ferredoxin oxidoreductase subunit beta: G7050_14610, G7050_15730; 2-oxoglutarate ferredoxin oxidoreductase subunit delta: G7050_14600; 2-oxoglutarate ferredoxin oxidoreductase subunit gamma: G7050_14615.
  2-Oxoglutarate <=> Succinyl-CoA. 2-Oxoglutarate + CoA + NAD+ <=> Succinyl-CoA + CO2 + NADH + H+ (R08549, EC 1.2.1.105). Catalysed by dihydrolipoyl dehydrogenase: lpdA; 2-oxoglutarate dehydrogenase E2 component (dihydrolipoamide succinyltransferase): G7050_00545.
  L-Glutamate <=> 2-Oxoglutarate. 2 L-Glutamate + NADP+ <=> L-Glutamine + 2-Oxoglutarate + NADPH + H+ (R00114, EC 1.4.1.13). Catalysed by glutamate synthase (NADPH) large chain: gltB (G7050_15595); glutamate synthase (NADPH) small chain: G7050_01720, gltA (G7050_12160), G7050_15590.
  L-Glutamate <=> L-Glutamyl 5-phosphate. ATP + L-Glutamate <=> ADP + L-Glutamyl 5-phosphate (R00239, EC 2.7.2.11). Catalysed by glutamate 5-kinase: proB (G7050_16395).
  N-Acetyl-L-glutamate <=> N-Acetyl-L-glutamate 5-phosphate. ATP + N-Acetyl-L-glutamate <=> ADP + N-Acetyl-L-glutamate 5-phosphate (R02649, EC 2.7.2.8). Catalysed by acetylglutamate kinase: argB (G7050_06785).
  Coproporphyrinogen III <=> Coproporphyrin III. Coproporphyrinogen III + 3 Oxygen <=> Coproporphyrin III + 3 Hydrogen peroxide (R04178, EC 1.3.3.15). Catalysed by protoporphyrinogen/coproporphyrinogen III oxidase: hemG.
  3-Phospho-D-glycerate <=> 3-Phospho-D-glyceroyl phosphate. ATP + 3-Phospho-D-glycerate <=> ADP + 3-Phospho-D-glyceroyl phosphate (R01512, EC 2.7.2.3). Catalysed by phosphoglycerate kinase: G7050_02210.
  3-Phospho-D-glycerate <=> 3-Phosphonooxypyruvate. 3-Phospho-D-glycerate + NAD+ <=> 3-Phosphonooxypyruvate + NADH + H+ (R01513, EC 1.1.1.95). Catalysed by D-3-phosphoglycerate dehydrogenase / 2-oxoglutarate reductase: G7050_03410.
  L-Serine <=> Pyruvate. L-Serine <=> Pyruvate + Ammonia (R00220, EC 4.3.1.17, 4.3.1.19). Catalysed by L-serine dehydratase: G7050_17590; threonine dehydratase: ilvA (G7050_01945).
  L-Serine <=> O-Phospho-L-serine. O-Phospho-L-serine + H2O <=> L-Serine + Orthophosphate (R00582, EC 3.1.3.3). Catalysed by phosphoserine phosphatase: serB (G7050_17390).
  O-Phospho-L-serine <=> 3-Phosphonooxypyruvate. O-Phospho-L-serine + 2-Oxoglutarate <=> 3-Phosphonooxypyruvate + L-Glutamate (R04173, EC 2.6.1.52). Catalysed by phosphoserine aminotransferase: serC (G7050_03415).
  L-Cystathionine <=> L-Homocysteine. L-Cystathionine + H2O <=> L-Homocysteine + Ammonia + Pyruvate (R01286, EC 4.4.1.13). Catalysed by cysteine-S-conjugate beta-lyase: G7050_15230.
  L-Homocysteine <=> L-Methionine. 5-Methyltetrahydrofolate + L-Homocysteine <=> Tetrahydrofolate + L-Methionine (R00946, EC 2.1.1.13). Catalysed by 5-methyltetrahydrofolate--homocysteine methyltransferase: metH (G7050_03855).
  2-(2'-Methylthio)ethylmalic acid <=> 3-(2'-Methylthio)ethylmalic acid (R08620, EC 4.2.1.170). Catalysed by 3-isopropylmalate/(R)-2-methylmalate dehydratase large subunit: leuC.
  2-Oxo-5-methylthiopentanoic acid <=> Homomethionine. 2-Oxo-5-methylthiopentanoic acid + L-Amino acid <=> Homomethionine + 2-Oxo acid (R08622, EC 2.6.1.-). Catalysed by branched-chain amino acid aminotransferase: G7050_07980.
  D-Glycerate <=> 2-Phospho-D-glycerate. D-Glycerate + ATP <=> 2-Phospho-D-glycerate + ADP (R08572, EC 2.7.1.165). Catalysed by glycerate 2-kinase: G7050_15660.
  2-Phospho-D-glycerate <=> Phosphoenolpyruvate. 2-Phospho-D-glycerate <=> Phosphoenolpyruvate + H2O (R00658, EC 4.2.1.11). Catalysed by enolase 1/2/3: eno (G7050_03735).
  2-Phospho-D-glycerate <=> 3-Phospho-D-glycerate (R01518, EC 5.4.2.11, 5.4.2.12). Catalysed by 2,3-bisphosphoglycerate-dependent phosphoglycerate mutase: gpmA (G7050_09280); 2,3-bisphosphoglycerate-independent phosphoglycerate mutase: G7050_05815.
  Ammonia <=> L-Glutamine. L-Glutamine + H2O <=> L-Glutamate + Ammonia (R00256, EC 3.5.1.2, 6.3.5.5). Catalysed by glutaminase: glsA (G7050_10410); carbamoyl-phosphate synthase large subunit: carB, G7050_07760; carbamoyl-phosphate synthase small subunit: carA.
  L-Proline <=> (S)-1-Pyrroline-5-carboxylate. L-Proline + NAD+ <=> (S)-1-Pyrroline-5-carboxylate + NADH + H+ (R01248, EC 1.5.1.2). Catalysed by pyrroline-5-carboxylate reductase: proC (G7050_15330).
  L-Proline <=> (S)-1-Pyrroline-5-carboxylate. L-Proline + NADP+ <=> (S)-1-Pyrroline-5-carboxylate + NADPH + H+ (R01251, EC 1.5.1.2). Catalysed by pyrroline-5-carboxylate reductase: proC.
  L-Proline <=> (S)-1-Pyrroline-5-carboxylate. L-Proline + Quinone <=> (S)-1-Pyrroline-5-carboxylate + Hydroquinone (R01253, EC 1.5.5.2). Catalysed by RHH-type transcriptional regulator, proline utilization regulon repressor / proline dehydrogenase / delta 1-pyrroline-5-carboxylate dehydrogenase: G7050_14705.
  CDP-diacylglycerol <=> Phosphatidylserine. CDP-diacylglycerol + L-Serine <=> CMP + Phosphatidylserine (R01800, EC 2.7.8.8). Catalysed by CDP-diacylglycerol---serine O-phosphatidyltransferase: G7050_09585.
  Phosphatidylserine <=> Phosphatidylethanolamine. Phosphatidylserine <=> Phosphatidylethanolamine + CO2 (R02055, EC 4.1.1.65). Catalysed by phosphatidylserine decarboxylase: G7050_09590.
  Phosphatidate <=> CDP-diacylglycerol. CTP + Phosphatidate <=> Diphosphate + CDP-diacylglycerol (R01799, EC 2.7.7.41). Catalysed by phosphatidate cytidylyltransferase: G7050_04395.
  Phosphatidate <=> 1-Acyl-sn-glycerol 3-phosphate. Phosphatidate + CoA <=> 1-Acyl-sn-glycerol 3-phosphate + Acyl-CoA (R02241, EC 2.3.1.51). Catalysed by 1-acyl-sn-glycerol-3-phosphate acyltransferase: G7050_00530, G7050_04480, G7050_15255.
  1,2-Diacyl-sn-glycerol <=> Phosphatidate. ATP + 1,2-Diacyl-sn-glycerol <=> ADP + Phosphatidate (R02240, EC 2.7.1.107). Catalysed by diacylglycerol kinase (ATP): G7050_12430.
  Phosphatidylcholine <=> (9Z,12Z,15Z)-Octadecatrienoic acid. Phosphatidylcholine + H2O <=> 1-Acyl-sn-glycero-3-phosphocholine + (9Z,12Z,15Z)-Octadecatrienoic acid (R07859, EC 3.1.1.4). Catalysed by phospholipase A1/A2: G7050_10600.
  Phosphatidylcholine <=> (9Z,12Z,15Z)-Octadecatrienoic acid. Phosphatidylcholine + H2O <=> 2-Acyl-sn-glycero-3-phosphocholine + (9Z,12Z,15Z)-Octadecatrienoic acid (R07860, EC 3.1.1.32). Catalysed by phospholipase A1/A2: G7050_10600.
  ADP <=> ATP. ATP + NDP <=> ADP + Nucleoside triphosphate (R00331, EC 2.7.4.6). Catalysed by nucleoside-diphosphate kinase: ndk (G7050_06320).
  L-Glutamate 5-semialdehyde <=> L-Glutamyl 5-phosphate. L-Glutamate 5-semialdehyde + Orthophosphate + NADP+ <=> L-Glutamyl 5-phosphate + NADPH + H+ (R03313, EC 1.2.1.41). Catalysed by glutamate-5-semialdehyde dehydrogenase: G7050_16400.
  N-Acetyl-L-glutamate 5-semialdehyde <=> N-Acetyl-L-glutamate 5-phosphate. N-Acetyl-L-glutamate 5-semialdehyde + Orthophosphate + NADP+ <=> N-Acetyl-L-glutamate 5-phosphate + NADPH + H+ (R03443, EC 1.2.1.38). Catalysed by N-acetyl-gamma-glutamyl-phosphate reductase: G7050_15685.
  sn-Glycerol 3-phosphate <=> Glycerone phosphate. sn-Glycerol 3-phosphate + NAD+ <=> Glycerone phosphate + NADH + H+ (R00842, EC 1.1.1.94). Catalysed by glycerol-3-phosphate dehydrogenase (NAD(P)+): G7050_02925.
  sn-Glycerol 3-phosphate <=> Glycerone phosphate. sn-Glycerol 3-phosphate + NADP+ <=> Glycerone phosphate + NADPH + H+ (R00844, EC 1.1.1.94). Catalysed by glycerol-3-phosphate dehydrogenase (NAD(P)+): G7050_02925.
  D-Ribulose 5-phosphate <=> D-Xylulose 5-phosphate (R01529, EC 5.1.3.1). Catalysed by ribulose-phosphate 3-epimerase: G7050_04925.
  2-Polyprenyl-6-methoxy-1,4-benzoquinone <=> 2-Polyprenyl-3-methyl-6-methoxy-1,4-benzoquinone. 2-Polyprenyl-6-methoxy-1,4-benzoquinone + S-Adenosyl-L-methionine <=> 2-Polyprenyl-3-methyl-6-methoxy-1,4-benzoquinone + S-Adenosyl-L-homocysteine (R08774). Catalysed by demethylmenaquinone methyltransferase / 2-methoxy-6-polyprenyl-1,4-benzoquinol methylase: ubiE.
  D-Fructose 6-phosphate <=> D-Fructose 1,6-bisphosphate. ATP + D-Fructose 6-phosphate <=> ADP + D-Fructose 1,6-bisphosphate (R00756, EC 2.7.1.11). Catalysed by 6-phosphofructokinase 1: pfkA (G7050_13050).
  D-Fructose 1,6-bisphosphate <=> Glycerone phosphate + D-Glyceraldehyde 3-phosphate (R01068, EC 4.1.2.13). Catalysed by fructose-bisphosphate aldolase, class II: G7050_13700; fructose-bisphosphate aldolase, class I: G7050_14720.
  D-Glyceraldehyde 3-phosphate <=> Glycerone phosphate (R01015, EC 5.3.1.1). Catalysed by triosephosphate isomerase (TIM): G7050_06340.
  D-Glyceraldehyde 3-phosphate <=> 3-Phospho-D-glyceroyl phosphate. D-Glyceraldehyde 3-phosphate + Orthophosphate + NAD+ <=> 3-Phospho-D-glyceroyl phosphate + NADH + H+ (R01061, EC 1.2.1.12). Catalysed by glyceraldehyde 3-phosphate dehydrogenase (phosphorylating): gap (G7050_00890), gap (G7050_10840).
  D-Glyceraldehyde 3-phosphate + D-Fructose 6-phosphate <=> D-Erythrose 4-phosphate + D-Xylulose 5-phosphate. D-Fructose 6-phosphate + D-Glyceraldehyde 3-phosphate <=> D-Erythrose 4-phosphate + D-Xylulose 5-phosphate (R01067, EC 2.2.1.1). Catalysed by transketolase: G7050_16255.
  D-Glyceraldehyde 3-phosphate + Sedoheptulose 7-phosphate <=> D-Xylulose 5-phosphate + D-Ribose 5-phosphate. Sedoheptulose 7-phosphate + D-Glyceraldehyde 3-phosphate <=> D-Ribose 5-phosphate + D-Xylulose 5-phosphate (R01641, EC 2.2.1.1). Catalysed by transketolase: G7050_16255.
  D-Ribose 5-phosphate <=> 5-Phospho-alpha-D-ribose 1-diphosphate. ATP + D-Ribose 5-phosphate <=> AMP + 5-Phospho-alpha-D-ribose 1-diphosphate (R01049, EC 2.7.6.1). Catalysed by ribose-phosphate pyrophosphokinase: G7050_09595.
  D-Ribose 5-phosphate <=> D-Ribulose 5-phosphate (R01056, EC 5.3.1.6). Catalysed by ribose 5-phosphate isomerase B: rpiB (G7050_16260).
  D-Fructose 6-phosphate <=> D-Fructose 1,6-bisphosphate. D-Fructose 1,6-bisphosphate + H2O <=> D-Fructose 6-phosphate + Orthophosphate (R00762, EC 3.1.3.11). Catalysed by fructose-1,6-bisphosphatase I: fbp (G7050_15265).
  D-Fructose 6-phosphate <=> D-Fructose 1,6-bisphosphate. Diphosphate + D-Fructose 6-phosphate <=> Orthophosphate + D-Fructose 1,6-bisphosphate (R00764, EC 2.7.1.90). Catalysed by diphosphate-dependent phosphofructokinase: G7050_15990.
  2-Oxoadipate <=> Glutaryl-CoA. 2-Oxoadipate + CoA + NAD+ <=> Glutaryl-CoA + CO2 + NADH + H+ (R01933, EC 1.2.1.-). Catalysed by dihydrolipoyl dehydrogenase: lpdA; 2-oxoglutarate dehydrogenase E2 component (dihydrolipoamide succinyltransferase): G7050_00545.
  Deacetylcephalosporin C <=> Cephalosporin C. Cephalosporin C + H2O <=> Deacetylcephalosporin C + Acetate (R03062, EC 3.1.1.41). Catalysed by cephalosporin-C deacetylase: G7050_02435.
  Indole <=> L-Tryptophan. L-Serine + Indole <=> L-Tryptophan + H2O (R00674, EC 4.2.1.20). Catalysed by tryptophan synthase alpha chain: G7050_15315; tryptophan synthase beta chain: trpB; tryptophan synthase beta chain: G7050_15285.
  meso-2,6-Diaminoheptanedioate <=> L-2-Amino-6-oxoheptanedioate. meso-2,6-Diaminoheptanedioate + NADP+ + H2O <=> L-2-Amino-6-oxoheptanedioate + Ammonia + NADPH + H+ (R02755, EC 1.4.1.16). Catalysed by diaminopimelate dehydrogenase: G7050_13290.
  L-Arginine <=> Agmatine. L-Arginine <=> Agmatine + CO2 (R00566, EC 4.1.1.19). Catalysed by arginine decarboxylase: speA (G7050_01045).
  Agmatine <=> N-Carbamoylputrescine. Agmatine + H2O <=> N-Carbamoylputrescine + Ammonia (R01416, EC 3.5.3.12). Catalysed by agmatine deiminase: G7050_06580.
  Agmatine <=> N1-[(S)-3-amino-3-carboxypropyl]agmatine. N1-[(S)-3-amino-3-carboxypropyl]agmatine + NADP+ + H2O <=> Agmatine + L-Aspartate 4-semialdehyde + NADPH + H+ (R13291, EC 1.5.1.55). Catalysed by carboxyaminopropylagmatine dehydrogenase: G7050_00835.
  N1-[(S)-3-amino-3-carboxypropyl]agmatine <=> N1-(3-Aminopropyl)agmatine. N1-[(S)-3-amino-3-carboxypropyl]agmatine <=> N1-(3-Aminopropyl)agmatine + CO2 (R13284, EC 4.1.1.127). Catalysed by carboxyaminopropylagmatine decarboxylase: nspC (G7050_04945).
  Prephenate <=> 3-(4-Hydroxyphenyl)pyruvate. Prephenate + NAD+ <=> 3-(4-Hydroxyphenyl)pyruvate + CO2 + NADH + H+ (R01728, EC 1.3.1.12). Catalysed by prephenate dehydrogenase: G7050_09120.
  Isocitrate <=> Oxalosuccinate. Isocitrate + NADP+ <=> Oxalosuccinate + NADPH + H+ (R01899, EC 1.1.1.42). Catalysed by isocitrate dehydrogenase: icd (G7050_01410).
  Oxalosuccinate <=> 2-Oxoglutarate. Oxalosuccinate <=> 2-Oxoglutarate + CO2 (R00268, EC 1.1.1.42). Catalysed by isocitrate dehydrogenase: icd.
  (S)-Malate <=> Fumarate. (S)-Malate <=> Fumarate + H2O (R01082, EC 4.2.1.2). Catalysed by fumarate hydratase, class I: G7050_13010; fumarate hydratase, class II: fumC (G7050_08490).
  D-Glucose 1-phosphate <=> alpha-D-Glucose 6-phosphate (R00959, EC 5.4.2.2). Catalysed by phosphoglucomutase: G7050_15250.
  alpha-D-Glucose 6-phosphate <=> beta-D-Glucose 6-phosphate (R02739, EC 5.3.1.9). Catalysed by glucose-6-phosphate isomerase: G7050_02920.
  beta-D-Glucose 6-phosphate <=> D-Glucono-1,5-lactone 6-phosphate. beta-D-Glucose 6-phosphate + NADP+ <=> D-Glucono-1,5-lactone 6-phosphate + NADPH + H+ (R02736, EC 1.1.1.363, 1.1.1.49). Catalysed by glucose-6-phosphate 1-dehydrogenase: zwf (G7050_09305).
  D-Glucono-1,5-lactone 6-phosphate <=> 6-Phospho-D-gluconate. D-Glucono-1,5-lactone 6-phosphate + H2O <=> 6-Phospho-D-gluconate (R02035, EC 3.1.1.31). Catalysed by 6-phosphogluconolactonase: pgl (G7050_09310); 6-phosphogluconolactonase: G7050_17005.
  6-Phospho-D-gluconate <=> D-Ribulose 5-phosphate. 6-Phospho-D-gluconate + NADP+ <=> D-Ribulose 5-phosphate + CO2 + NADPH + H+ (R01528, EC 1.1.1.44). Catalysed by 6-phosphogluconate dehydrogenase: gnd (G7050_09300).
  6-Phospho-D-gluconate <=> D-Ribulose 5-phosphate. 6-Phospho-D-gluconate + NAD+ <=> D-Ribulose 5-phosphate + CO2 + NADH + H+ (R10221, EC 1.1.1.343). Catalysed by 6-phosphogluconate dehydrogenase: gnd.
  beta-D-Glucose 6-phosphate <=> D-Glucono-1,5-lactone 6-phosphate. beta-D-Glucose 6-phosphate + NAD+ <=> D-Glucono-1,5-lactone 6-phosphate + NADH + H+ (R10907, EC 1.1.1.363). Catalysed by glucose-6-phosphate 1-dehydrogenase: zwf.
  alpha-D-Glucose 6-phosphate <=> beta-D-Fructose 6-phosphate (R02740, EC 5.3.1.9). Catalysed by glucose-6-phosphate isomerase: G7050_02920.
  alpha-D-Glucose 6-phosphate <=> D-Fructose 6-phosphate (R13199, EC 5.3.1.9). Catalysed by glucose-6-phosphate isomerase: G7050_02920.
  D-Glucose 1-phosphate <=> D-Glucose 6-phosphate (R08639, EC 5.4.2.2). Catalysed by phosphoglucomutase: G7050_15250.
  D-Glucose 6-phosphate <=> D-Glucose. ATP + D-Glucose <=> ADP + D-Glucose 6-phosphate (R00299, EC 2.7.1.1, 2.7.1.2). Catalysed by hexokinase: G7050_04690; glucokinase: G7050_00970, G7050_10175, G7050_14400, G7050_15555.
  D-Glucose 6-phosphate <=> D-Fructose 6-phosphate (R00771, EC 5.3.1.9). Catalysed by glucose-6-phosphate isomerase: G7050_02920.
  D-Glucose 6-phosphate <=> 1D-myo-Inositol 3-phosphate (R07324, EC 5.5.1.4). Catalysed by myo-inositol-1-phosphate synthase: G7050_02880.
  Starch <=> D-Glucose 1-phosphate. Starch + Orthophosphate <=> Amylose + D-Glucose 1-phosphate (R02111, EC 2.4.1.1). Catalysed by glycogen phosphorylase/synthase: glgP (G7050_14985).
  Starch <=> Maltose + Dextrin. Starch <=> Dextrin + Maltose (R02112, EC 3.2.1.1). Catalysed by alpha-amylase: G7050_14980.
  Maltodextrin <=> Maltose. Maltodextrin + H2O <=> Maltose (R11262, EC 3.2.1.1). Catalysed by alpha-amylase: G7050_14980.
  L-Homoserine <=> O-Succinyl-L-homoserine. Succinyl-CoA + L-Homoserine <=> CoA + O-Succinyl-L-homoserine (R01777, EC 2.3.1.46). Catalysed by homoserine O-succinyltransferase/O-acetyltransferase: metA (G7050_15425).
  Succinate <=> Fumarate. Quinone + Succinate <=> Hydroquinone + Fumarate (R02164, EC 1.3.5.1). Catalysed by succinate dehydrogenase flavoprotein subunit: G7050_07900; succinate dehydrogenase iron-sulfur subunit: G7050_07895; succinate dehydrogenase cytochrome b subunit: G7050_07905.
  L-Threonine <=> Glycine. L-Threonine <=> Glycine + Acetaldehyde (R00751, EC 4.1.2.48). Catalysed by threonine aldolase: G7050_03140.
  L-Threonine <=> 2-Oxobutanoate. L-Threonine <=> 2-Oxobutanoate + Ammonia (R00996, EC 4.3.1.19). Catalysed by threonine dehydratase: ilvA.
  Penicillin <=> Penicilloic acid. Penicillin + H2O <=> Penicilloic acid (R06363, EC 3.5.2.6). Catalysed by beta-lactamase class A: bla (G7050_14655).
  Fe-coproporphyrin III <=> Coproporphyrin III. Fe-coproporphyrin III + 2 H+ <=> Coproporphyrin III + Fe2+ (R11329, EC 4.99.1.9). Catalysed by protoporphyrin/coproporphyrin ferrochelatase: hemH.
  Aminofructose 6-phosphate <=> Iminoerythrose 4-phosphate. Aminofructose 6-phosphate + D-Ribose 5-phosphate <=> Iminoerythrose 4-phosphate + Sedoheptulose 7-phosphate (R06590, EC 2.2.1.1). Catalysed by transketolase: G7050_16255.
  4,4'-Diaponeurosporene <=> 4,4'-Diaponeurosporenic acid. 4,4'-Diaponeurosporene + 3 Reduced acceptor + 3 Oxygen <=> 4,4'-Diaponeurosporenic acid + 3 Acceptor + 4 H2O (R07654). Catalysed by diapolycopene oxygenase: crtI (G7050_08290).
  4,4'-Diapolycopene <=> 4,4'-Diapolycopenedial. 4,4'-Diapolycopene + 4 Reduced acceptor + 4 Oxygen <=> 4,4'-Diapolycopenedial + 4 Acceptor + 6 H2O (R09671, EC 1.14.99.44). Catalysed by diapolycopene oxygenase: crtI.
  AMP <=> ADP. ATP + AMP <=> 2 ADP (R00127, EC 2.7.4.3). Catalysed by adenylate kinase: G7050_12985.
  IMP <=> 1-(5'-Phosphoribosyl)-5-formamido-4-imidazolecarboxamide. IMP + H2O <=> 1-(5'-Phosphoribosyl)-5-formamido-4-imidazolecarboxamide (R01127, EC 3.5.4.10). Catalysed by phosphoribosylaminoimidazolecarboxamide formyltransferase / IMP cyclohydrolase: purH (G7050_15560).
  IMP <=> Xanthosine 5'-phosphate. IMP + NAD+ + H2O <=> Xanthosine 5'-phosphate + NADH + H+ (R01130, EC 1.1.1.205). Catalysed by IMP dehydrogenase: guaB (G7050_07020).
  Xanthosine 5'-phosphate <=> Xanthine. Xanthosine 5'-phosphate + Diphosphate <=> Xanthine + 5-Phospho-alpha-D-ribose 1-diphosphate (R02142, EC 2.4.2.22, 2.4.2.8). Catalysed by hypoxanthine phosphoribosyltransferase: hpt (G7050_12980); xanthine phosphoribosyltransferase: xpt (G7050_13325).
  Xanthosine 5'-phosphate <=> Xanthosine. Xanthosine 5'-phosphate + H2O <=> Xanthosine + Orthophosphate (R02719, EC 3.1.3.5). Catalysed by 5'-nucleotidase: G7050_08605; 5'/3'-nucleotidase: surE (G7050_03990).
  Xanthosine <=> Xanthine. Xanthosine + Orthophosphate <=> Xanthine + alpha-D-Ribose 1-phosphate (R02297, EC 2.4.2.1). Catalysed by purine-nucleoside phosphorylase: G7050_05560.
  L-Asparagine <=> L-Aspartate. ATP + L-Aspartate + Ammonia <=> AMP + Diphosphate + L-Asparagine (R00483, EC 6.3.1.1). Catalysed by aspartate--ammonia ligase: G7050_07665.
  L-Asparagine <=> L-Aspartate. L-Asparagine + H2O <=> L-Aspartate + Ammonia (R00485, EC 3.5.1.1). Catalysed by L-asparaginase: G7050_10590.
  L-Asparagine <=> L-Aspartate. ATP + L-Aspartate + L-Glutamine + H2O <=> AMP + Diphosphate + L-Asparagine + L-Glutamate (R00578, EC 6.3.5.4). Catalysed by asparagine synthase (glutamine-hydrolysing): asnB (G7050_15600).
  N-Acetylornithine <=> L-Ornithine. N-Acetylornithine + H2O <=> Acetate + L-Ornithine (R00669, EC 3.5.1.16). Catalysed by acetylornithine deacetylase: G7050_05455.
  Ethanol <=> Acetaldehyde. Ethanol + NADP+ <=> Acetaldehyde + NADPH + H+ (R00746, EC 1.1.1.2). Catalysed by alcohol dehydrogenase (NADP+): G7050_08460, G7050_14260.
  5-Phosphoribosylamine <=> 5-Phospho-alpha-D-ribose 1-diphosphate. 5-Phosphoribosylamine + Diphosphate + L-Glutamate <=> L-Glutamine + 5-Phospho-alpha-D-ribose 1-diphosphate + H2O (R01072, EC 2.4.2.14). Catalysed by amidophosphoribosyltransferase: G7050_05755.
  L-Leucine <=> 4-Methyl-2-oxopentanoate. L-Leucine + 2-Oxoglutarate <=> 4-Methyl-2-oxopentanoate + L-Glutamate (R01090, EC 2.6.1.42). Catalysed by branched-chain amino acid aminotransferase: G7050_07980.
  alpha-D-Glucose <=> beta-D-Glucose (R01602, EC 5.1.3.3). Catalysed by aldose 1-epimerase: G7050_00380, G7050_06090, G7050_16245.
  beta-D-Glucose <=> beta-D-Glucose 6-phosphate. ATP + beta-D-Glucose <=> ADP + beta-D-Glucose 6-phosphate (R01600, EC 2.7.1.1, 2.7.1.2). Catalysed by hexokinase: G7050_04690; glucokinase: G7050_00970, G7050_10175, G7050_14400, G7050_15555.
  alpha-D-Glucose <=> alpha-D-Glucose 6-phosphate. ATP + alpha-D-Glucose <=> ADP + alpha-D-Glucose 6-phosphate (R01786, EC 2.7.1.1, 2.7.1.2). Catalysed by hexokinase: G7050_04690; glucokinase: G7050_00970, G7050_10175, G7050_14400, G7050_15555.
  N-Acetylornithine <=> N-Acetyl-L-glutamate 5-semialdehyde. N-Acetylornithine + 2-Oxoglutarate <=> N-Acetyl-L-glutamate 5-semialdehyde + L-Glutamate (R02283, EC 2.6.1.11). Catalysed by acetylornithine/N-succinyldiaminopimelate aminotransferase: G7050_15695.
  Prunasin <=> Mandelonitrile. Prunasin + H2O <=> Mandelonitrile + D-Glucose (R02558, EC 3.2.1.21). Catalysed by beta-glucosidase: G7050_01240, bglX, G7050_02460, G7050_04120, G7050_05330, G7050_11220, G7050_12140, G7050_13895, G7050_14995, G7050_15655.
  Prunasin <=> Amygdalin. Prunasin + D-Glucose <=> Amygdalin + H2O (R02985, EC 3.2.1.21). Catalysed by beta-glucosidase: G7050_01240, bglX, G7050_02460, G7050_04120, G7050_05330, G7050_11220, G7050_12140, G7050_13895, G7050_14995, G7050_15655.
  5-Phosphoribosylamine <=> 5'-Phosphoribosylglycinamide. ATP + 5-Phosphoribosylamine + Glycine <=> ADP + Orthophosphate + 5'-Phosphoribosylglycinamide (R04144, EC 6.3.4.13). Catalysed by phosphoribosylamine---glycine ligase: purD (G7050_08985).
  5'-Phosphoribosylglycinamide <=> 5'-Phosphoribosyl-N-formylglycinamide. 10-Formyltetrahydrofolate + 5'-Phosphoribosylglycinamide <=> Tetrahydrofolate + 5'-Phosphoribosyl-N-formylglycinamide (R04325, EC 2.1.2.2). Catalysed by phosphoribosylglycinamide formyltransferase 1: G7050_08740.
  5'-Phosphoribosyl-N-formylglycinamide <=> 2-(Formamido)-N1-(5'-phosphoribosyl)acetamidine. ATP + 5'-Phosphoribosyl-N-formylglycinamide + L-Glutamine + H2O <=> ADP + Orthophosphate + 2-(Formamido)-N1-(5'-phosphoribosyl)acetamidine + L-Glutamate (R04463, EC 6.3.5.3). Catalysed by phosphoribosylformylglycinamidine synthase: purL (G7050_15720).
  2-(Formamido)-N1-(5'-phosphoribosyl)acetamidine <=> Aminoimidazole ribotide. ATP + 2-(Formamido)-N1-(5'-phosphoribosyl)acetamidine <=> ADP + Orthophosphate + Aminoimidazole ribotide (R04208, EC 6.3.3.1). Catalysed by phosphoribosylformylglycinamidine cyclo-ligase: G7050_15940.
  5-Carboxyamino-1-(5-phospho-D-ribosyl)imidazole <=> 1-(5-Phospho-D-ribosyl)-5-amino-4-imidazolecarboxylate (R07405, EC 5.4.99.18). Catalysed by 5-(carboxyamino)imidazole ribonucleotide mutase: purE (G7050_07270).
  1-(5-Phospho-D-ribosyl)-5-amino-4-imidazolecarboxylate <=> 1-(5'-Phosphoribosyl)-5-amino-4-(N-succinocarboxamide)-imidazole. ATP + 1-(5-Phospho-D-ribosyl)-5-amino-4-imidazolecarboxylate + L-Aspartate <=> ADP + Orthophosphate + 1-(5'-Phosphoribosyl)-5-amino-4-(N-succinocarboxamide)-imidazole (R04591, EC 6.3.2.6). Catalysed by phosphoribosylaminoimidazole-succinocarboxamide synthase: G7050_13730.
  1-(5'-Phosphoribosyl)-5-amino-4-(N-succinocarboxamide)-imidazole <=> 1-(5'-Phosphoribosyl)-5-amino-4-imidazolecarboxamide. 1-(5'-Phosphoribosyl)-5-amino-4-(N-succinocarboxamide)-imidazole <=> Fumarate + 1-(5'-Phosphoribosyl)-5-amino-4-imidazolecarboxamide (R04559, EC 4.3.2.2). Catalysed by adenylosuccinate lyase: purB (G7050_09515).
  1-(5'-Phosphoribosyl)-5-amino-4-imidazolecarboxamide <=> 1-(5'-Phosphoribosyl)-5-formamido-4-imidazolecarboxamide. 10-Formyltetrahydrofolate + 1-(5'-Phosphoribosyl)-5-amino-4-imidazolecarboxamide <=> Tetrahydrofolate + 1-(5'-Phosphoribosyl)-5-formamido-4-imidazolecarboxamide (R04560, EC 2.1.2.3). Catalysed by phosphoribosylaminoimidazolecarboxamide formyltransferase / IMP cyclohydrolase: purH.
  2-Octaprenyl-6-methoxy-1,4-benzoquinone <=> 2-Octaprenyl-3-methyl-6-methoxy-1,4-benzoquinone. 2-Octaprenyl-6-methoxy-1,4-benzoquinone + S-Adenosyl-L-methionine <=> 2-Octaprenyl-3-methyl-6-methoxy-1,4-benzoquinone + S-Adenosyl-L-homocysteine (R04990). Catalysed by demethylmenaquinone methyltransferase / 2-methoxy-6-polyprenyl-1,4-benzoquinol methylase: ubiE.
  UDP-glucose <=> Amylose. UDP-glucose + Amylose <=> UDP + Amylose (R00292, EC 2.4.1.11). Catalysed by glycogen synthase: G7050_14975; glycogen phosphorylase/synthase: glgP.
  D-Fructose <=> D-Fructose 6-phosphate. ATP + D-Fructose <=> ADP + D-Fructose 6-phosphate (R00760, EC 2.7.1.1, 2.7.1.4). Catalysed by hexokinase: G7050_04690; fructokinase: G7050_17245.
  Sucrose <=> D-Fructose. Sucrose + H2O <=> D-Fructose + D-Glucose (R00801, EC 3.2.1.20, 3.2.1.26). Catalysed by alpha-glucosidase: G7050_02475, G7050_05920, G7050_05955, G7050_08335; beta-fructofuranosidase: G7050_17260.
  (S)-3-Methyl-2-oxopentanoic acid + Enzyme N6-(lipoyl)lysine <=> [Dihydrolipoyllysine-residue (2-methylpropanoyl)transferase] S-(2-methylbutanoyl)dihydrolipoyllysine + CO2 (R04225, EC 1.2.4.4). Catalysed by 2-oxoisovalerate dehydrogenase E1 component: G7050_00540.
  Prephytoene diphosphate <=> all-trans-Phytoene + Diphosphate (R07270, EC 2.5.1.32). Catalysed by 15-cis-phytoene synthase: G7050_08300.
  Enzyme N6-(dihydrolipoyl)lysine + NAD+ <=> Enzyme N6-(lipoyl)lysine + NADH + H+ (R07618, EC 1.8.1.4). Catalysed by dihydrolipoyl dehydrogenase: lpdA.

[Other genes on the map]
  glpE (G7050_16965): thiosulfate sulfurtransferase GlpE [K02439; EC 2.8.1.1]
  G7050_06575: carbon-nitrogen hydrolase [K12251; EC 3.5.1.53]

The pathway described above: Biosynthesis of secondary metabolites - Dysgonomonas sp. HDW5A
KEGG pathway dys01110

[Modules complete in this genome]
  Lysine biosynthesis, DAP aminotransferase pathway, aspartate => lysine (M00527)
  Valine/isoleucine biosynthesis, pyruvate => valine / 2-oxobutanoate => isoleucine (M00019)
  Cysteine biosynthesis, serine => cysteine (M00021)
  Tryptophan biosynthesis, chorismate => tryptophan (M00023)
  Riboflavin biosynthesis, plants and bacteria, GTP => riboflavin/FMN/FAD (M00125)
  C10-C20 isoprenoid biosynthesis, bacteria (M00364)
  Histidine biosynthesis, PRPP => histidine (M00026)
  Lycopene biosynthesis, geranylgeranyl-PP => lycopene (M00097)
  Leucine biosynthesis, 2-oxoisovalerate => 2-oxoisocaproate (M00432)
  dTDP-L-Rha biosynthesis, Glc-1P => dTDP-L-Rha (M00793)

[Related pathways]
  Glycolysis / Gluconeogenesis; Citrate cycle (TCA cycle); Pentose phosphate pathway; Ascorbate and aldarate metabolism; Mycolic acid biosynthesis; Ubiquinone and other terpenoid-quinone biosynthesis; Arginine biosynthesis; Purine metabolism; Alanine, aspartate and glutamate metabolism; Glycine, serine and threonine metabolism; Monobactam biosynthesis; Cysteine and methionine metabolism; Valine, leucine and isoleucine degradation; Valine, leucine and isoleucine biosynthesis; Lysine biosynthesis; Penicillin and cephalosporin biosynthesis; Carbapenem biosynthesis; Histidine metabolism; Tryptophan metabolism; Phenylalanine, tyrosine and tryptophan biosynthesis; Novobiocin biosynthesis; Phosphonate and phosphinate metabolism; Cyanoamino acid metabolism; Starch and sucrose metabolism; Streptomycin biosynthesis; Polyketide sugar unit biosynthesis; Neomycin, kanamycin and gentamicin biosynthesis; Acarbose and validamycin biosynthesis; Glycerophospholipid metabolism; alpha-Linolenic acid metabolism; Glyoxylate and dicarboxylate metabolism; Butanoate metabolism; Riboflavin metabolism; Pantothenate and CoA biosynthesis; Porphyrin metabolism; Terpenoid backbone biosynthesis; Carotenoid biosynthesis; Biosynthesis of various plant secondary metabolites; Biosynthesis of siderophore group nonribosomal peptides
